One subsystem of SRR9205783.asm1 (Gibbons-Lab/2021_microbiome_course_data), a genome-scale metabolic model of an organism or community that the file does not name: 4 reactions and 7 genes.
The model file names no subsystems; reactions are grouped by the subsystem or pathway that their identifiers have in BiGG, VMH, KEGG or MetaCyc, so a group may be only a fragment of its pathway.

1. Fatty acid biosynthesis (n-C14:1)
   Dodecanoyl-ACP (n-C12:0ACP) + 2 H+ + Malonyl-[acyl-carrier protein] + NADPH -> Acyl carrier protein + CO2 + H2O + NADP+ + Cis-tetradec-7-enoyl-[acyl-carrier protein] (n-C14:1)  (cytosol)
   Genes: (k141_100_243 and k141_120_32 and k141_122_31 and k141_7_44 and k141_90_44) or (k141_100_243 and k141_122_31 and k141_16_24 and k141_7_44 and k141_90_44)

2. B-ketoacyl synthetase (octadecanoate), EC 2.3.1.41
   Acetyl-CoA + 23 H+ + 8 Malonyl CoA + 16 NADPH -> 8 CO2 + 9 CoA + 7 H2O + 16 NADP+ + Octadecanoate (n-C18:0)  (cytosol)
   Genes: (k141_100_243 and k141_104_3 and k141_122_31 and k141_16_24) or (k141_100_243 and k141_104_3 and k141_122_31 and k141_16_24 and k141_90_44)

3. B-ketoacyl synthetase (n-C18:1)
   Acetyl-CoA + 22 H+ + 8 Malonyl CoA + 15 NADPH -> 8 CO2 + 9 CoA + 7 H2O + 15 NADP+ + Octadecenoate (n-C18:1)  (cytosol)
   Genes: (k141_100_243 and k141_104_3 and k141_122_31 and k141_16_24) or (k141_100_243 and k141_104_3 and k141_122_31 and k141_16_24 and k141_90_44)

4. B-ketoacyl synthetase (n-C16:1)
   Acetyl-CoA + 19 H+ + 7 Malonyl CoA + 13 NADPH -> 7 CO2 + 8 CoA + 6 H2O + Hexadecenoate (n-C16:1) + 13 NADP+  (cytosol)
   Genes: (k141_100_243 and k141_104_3 and k141_122_31 and k141_16_24) or (k141_100_243 and k141_104_3 and k141_122_31 and k141_16_24 and k141_90_44)

Subsystem: Fatty acid synthesis